Pathway: Methane metabolism - Microcystis sp. BLCC-F210
KEGG pathway mibl00680
Organism: Microcystis sp. BLCC-F210 (Prokaryotes > Bacteria > Cyanobacteriota > Microcystis)
Derived from the reference map by orthology, which does not show that the pathway is active here.
Only part of this genome's gene assignments is listed here.
Class: Metabolism > Energy metabolism

Methane is metabolized principally by methanotrophs and methanogens in the global carbon cycle. Methanotrophs consume methane as the only source of carbon, while methanogens produce methane as a metabolic byproduct. Methylotrophs, which are microorganisms that can obtain energy for growth by oxidizing one-carbon compounds, such as methanol and methane, are situated between methanotrophs and methanogens. Methanogens can obtain energy for growth by converting a limited number of substrates to methane under anaerobic conditions. Three types of methanogenic pathways are known: CO2 to methane, methanol to methane, and acetate to methane. Methanogens use 2-mercaptoethanesulfonate (CoM; coenzyme M) as the terminal methyl carrier in methanogenesis and have four enzymes for CoM biosynthesis. Coenzyme B-Coenzyme M heterodisulfide reductase (Hdr), requiring for the final reaction steps of methanogenic pathway, is divided into two types: cytoplasmic HdrABC in most methanogens and membrane-bound HdrED in Methanosarcina species. In methanotrophs and methyltrophs methane is oxidized to form formaldehyde, which is at the diverging point for further oxidation to CO2 for energy source and assimilation for biosynthesis. There are three pathways that convert formaldehyde to C2 or C3 compounds: serine pathway, ribulose monophosphate pathway, and xylulose monophosphate pathway. The first two pathways are found in prokaryotes and the third is found in yeast. As a special case of methylotrophs, various amines can be used as carbon sources in trimethylamine metabolism.

## Formaldehyde assimilation, xylulose monophosphate pathway (module M00344, partly present)
(1) Formaldehyde => Glycerone. Reaction R01440.
(2) Glycerone => Glycerone phosphate. Reaction R01011.
(3) Glycerone phosphate <=> D-Fructose 1,6-bisphosphate. D-Fructose 1,6-bisphosphate <=> Glycerone phosphate + D-Glyceraldehyde 3-phosphate (R01068, EC 4.1.2.13). Catalysed by fructose-bisphosphate aldolase, class II: fba (ACE3JL_14060).
(4) D-Fructose 1,6-bisphosphate => D-Fructose 6-phosphate. D-Fructose 1,6-bisphosphate + H2O <=> D-Fructose 6-phosphate + Orthophosphate (R00762, EC 3.1.3.11). Catalysed by fructose-1,6-bisphosphatase I: fbp (ACE3JL_04205); fructose-1,6-bisphosphatase II / sedoheptulose-1,7-bisphosphatase: glpX (ACE3JL_14290).

## Further reactions
Glycine => L-Serine. 5,10-Methylenetetrahydrofolate + Glycine + H2O <=> Tetrahydrofolate + L-Serine (R00945, EC 2.1.2.1). Catalysed by glycine hydroxymethyltransferase: glyA (ACE3JL_09495).
2-Phospho-D-glycerate <=> Phosphoenolpyruvate. 2-Phospho-D-glycerate <=> Phosphoenolpyruvate + H2O (R00658, EC 4.2.1.11). Catalysed by enolase 1/2/3: eno (ACE3JL_02805).
Phosphoenolpyruvate => Oxaloacetate. Orthophosphate + Oxaloacetate <=> H2O + Phosphoenolpyruvate + CO2 (R00345, EC 4.1.1.31). Catalysed by phosphoenolpyruvate carboxylase: ppc (ACE3JL_10545).
Oxaloacetate => (S)-Malate. (S)-Malate + NAD+ <=> Oxaloacetate + NADH + H+ (R00342, EC 1.1.1.37). Catalysed by malate dehydrogenase: mdh (ACE3JL_02715).
Acetyl phosphate <=> Acetyl-CoA. Acetyl-CoA + Orthophosphate <=> CoA + Acetyl phosphate (R00230, EC 2.3.1.8). Catalysed by phosphate acetyltransferase: pta (ACE3JL_06005).
Acetate <=> Acetyl-CoA. ATP + Acetate + CoA <=> AMP + Diphosphate + Acetyl-CoA (R00235, EC 6.2.1.1). Catalysed by acetyl-CoA synthetase: acs (ACE3JL_13955).
5-Amino-6-(1-D-ribitylamino)uracil => 5-Amino-5-(4-hydroxybenzyl)-6-(D-ribitylimino)-5,6-dihydrouracil. 5-Amino-6-(1-D-ribitylamino)uracil + L-Tyrosine + S-Adenosyl-L-methionine <=> 5-Amino-5-(4-hydroxybenzyl)-6-(D-ribitylimino)-5,6-dihydrouracil + Iminoglycine + L-Methionine + 5'-Deoxyadenosine (R12161, EC 2.5.1.147). Catalysed by 5-amino-6-(D-ribitylamino)uracil---L-tyrosine 4-hydroxyphenyl transferase: cofH (ACE3JL_20870).
(2R)-3-Sulfolactate => 3-Sulfopyruvate. (2R)-3-Sulfolactate + NAD+ <=> 3-Sulfopyruvate + NADH + H+ (R07136, EC 1.1.1.37). Catalysed by malate dehydrogenase: mdh.
D-Fructose 6-phosphate => D-Fructose 1,6-bisphosphate. ATP + D-Fructose 6-phosphate <=> ADP + D-Fructose 1,6-bisphosphate (R00756, EC 2.7.1.11). Catalysed by ATP-dependent phosphofructokinase / diphosphate-dependent phosphofructokinase: ACE3JL_03155.
3-Phospho-D-glycerate => 3-Phosphonooxypyruvate. 3-Phospho-D-glycerate + NAD+ <=> 3-Phosphonooxypyruvate + NADH + H+ (R01513, EC 1.1.1.95). Catalysed by D-3-phosphoglycerate dehydrogenase / 2-oxoglutarate reductase: serA (ACE3JL_17190).
L-Serine => 5,10-Methylenetetrahydromethanopterin. L-Serine + 5,6,7,8-Tetrahydromethanopterin <=> 5,10-Methylenetetrahydromethanopterin + Glycine + H2O (R09099, EC 2.1.2.1). Catalysed by glycine hydroxymethyltransferase: glyA.
2-Phospho-D-glycerate <=> 3-Phospho-D-glycerate (R01518, EC 5.4.2.12). Catalysed by 2,3-bisphosphoglycerate-independent phosphoglycerate mutase: gpmI (ACE3JL_08050).
